Reactions with no subsystem in an organism or community that the file does not name (part 67 of 106)
Subsystem of modelKMX_Humantransferin (edkerk/pcSecYeastSpecies), a genome-scale metabolic model of an organism or community that the file does not name. It holds 17128 reactions and 738 genes.

14846. r_KLMA_10559_peptide_translation
   1281 ATP + 2562 H2O + 1281 GTP + 39 Val-tRNA(Val) + 42 Ile-tRNA(Ile) + 56 Leu-tRNA(Leu) + 14 Trp-tRNA(Trp) + 14 Met-tRNA(Met) + 3 Cys-tRNA(Cys) + 19 His-tRNA(His) + 22 Tyr-tRNA(Tyr) + 26 Ala-tRNA(Ala) + 33 Asn-tRNA(Asn) + 19 Gln-tRNA(Gln) + 30 Gly-tRNA(Gly) + 37 Lys-tRNA(Lys) + 32 Phe-tRNA(Phe) + 43 Pro-tRNA(Pro) + 57 Ser-tRNA(Ser) + 46 Thr-tRNA(Thr) + 57 Asp-tRNA(Asp) + 22 s_0428 + 29 s_0748 => 2562 H+ + 1281 ADP + 2562 phosphate + 1281 GDP + 39 tRNA(Val), cytoplasmic + 42 tRNA(Ile), cytoplasmic + 56 tRNA(Leu), cytoplasmic + 14 tRNA(Trp), cytoplasmic + 14 tRNA(Met), cytoplasmic + 3 tRNA(Cys), cytoplasmic + 19 tRNA(His), cytoplasmic + 22 tRNA(Tyr), cytoplasmic + 26 tRNA(Ala), cytoplasmic + 33 tRNA(Asn), cytoplasmic + 19 tRNA(Gln), cytoplasmic + 30 tRNA(Gly), cytoplasmic + 37 tRNA(Lys), cytoplasmic + 32 tRNA(Phe), cytoplasmic + 43 tRNA(Pro), cytoplasmic + 57 tRNA(Ser), cytoplasmic + 46 tRNA(Thr), cytoplasmic + 57 tRNA(Asp), cytoplasmic + KLMA 10559 peptide + 22 s_1583 + 29 s_1591  (cytoplasm)

14847. r_KLMA_10564_peptide_translation
   889 ATP + 1778 H2O + 889 GTP + 31 Val-tRNA(Val) + 20 Ile-tRNA(Ile) + 51 Leu-tRNA(Leu) + 8 Trp-tRNA(Trp) + 11 Met-tRNA(Met) + 10 Cys-tRNA(Cys) + 9 His-tRNA(His) + 12 Tyr-tRNA(Tyr) + 8 Ala-tRNA(Ala) + 22 Asn-tRNA(Asn) + 21 Gln-tRNA(Gln) + 27 Gly-tRNA(Gly) + 32 Lys-tRNA(Lys) + 20 Phe-tRNA(Phe) + 22 Pro-tRNA(Pro) + 24 Ser-tRNA(Ser) + 33 Thr-tRNA(Thr) + 26 Asp-tRNA(Asp) + 24 s_0428 + 33 s_0748 => 1778 H+ + 889 ADP + 1778 phosphate + 889 GDP + 31 tRNA(Val), cytoplasmic + 20 tRNA(Ile), cytoplasmic + 51 tRNA(Leu), cytoplasmic + 8 tRNA(Trp), cytoplasmic + 11 tRNA(Met), cytoplasmic + 10 tRNA(Cys), cytoplasmic + 9 tRNA(His), cytoplasmic + 12 tRNA(Tyr), cytoplasmic + 8 tRNA(Ala), cytoplasmic + 22 tRNA(Asn), cytoplasmic + 21 tRNA(Gln), cytoplasmic + 27 tRNA(Gly), cytoplasmic + 32 tRNA(Lys), cytoplasmic + 20 tRNA(Phe), cytoplasmic + 22 tRNA(Pro), cytoplasmic + 24 tRNA(Ser), cytoplasmic + 33 tRNA(Thr), cytoplasmic + 26 tRNA(Asp), cytoplasmic + KLMA 10564 peptide + 24 s_1583 + 33 s_1591  (cytoplasm)

14848. r_KLMA_10581_peptide_translation
   617 ATP + 1234 H2O + 617 GTP + 17 Val-tRNA(Val) + 21 Ile-tRNA(Ile) + 27 Leu-tRNA(Leu) + 3 Trp-tRNA(Trp) + 9 Met-tRNA(Met) + 4 Cys-tRNA(Cys) + 9 His-tRNA(His) + 11 Tyr-tRNA(Tyr) + 15 Ala-tRNA(Ala) + 23 Asn-tRNA(Asn) + 12 Gln-tRNA(Gln) + 22 Gly-tRNA(Gly) + 23 Lys-tRNA(Lys) + 17 Phe-tRNA(Phe) + 9 Pro-tRNA(Pro) + 21 Ser-tRNA(Ser) + 20 Thr-tRNA(Thr) + 15 Asp-tRNA(Asp) + 10 s_0428 + 20 s_0748 => 1234 H+ + 617 ADP + 1234 phosphate + 617 GDP + 17 tRNA(Val), cytoplasmic + 21 tRNA(Ile), cytoplasmic + 27 tRNA(Leu), cytoplasmic + 3 tRNA(Trp), cytoplasmic + 9 tRNA(Met), cytoplasmic + 4 tRNA(Cys), cytoplasmic + 9 tRNA(His), cytoplasmic + 11 tRNA(Tyr), cytoplasmic + 15 tRNA(Ala), cytoplasmic + 23 tRNA(Asn), cytoplasmic + 12 tRNA(Gln), cytoplasmic + 22 tRNA(Gly), cytoplasmic + 23 tRNA(Lys), cytoplasmic + 17 tRNA(Phe), cytoplasmic + 9 tRNA(Pro), cytoplasmic + 21 tRNA(Ser), cytoplasmic + 20 tRNA(Thr), cytoplasmic + 15 tRNA(Asp), cytoplasmic + KLMA 10581 peptide + 10 s_1583 + 20 s_1591  (cytoplasm)

14849. r_KLMA_10587_peptide_translation
   453 ATP + 906 H2O + 453 GTP + 16 Val-tRNA(Val) + 20 Ile-tRNA(Ile) + 21 Leu-tRNA(Leu) + 4 Met-tRNA(Met) + Cys-tRNA(Cys) + His-tRNA(His) + 8 Tyr-tRNA(Tyr) + 20 Ala-tRNA(Ala) + 11 Asn-tRNA(Asn) + 6 Gln-tRNA(Gln) + 18 Gly-tRNA(Gly) + 16 Lys-tRNA(Lys) + 12 Phe-tRNA(Phe) + 6 Pro-tRNA(Pro) + 14 Ser-tRNA(Ser) + 10 Thr-tRNA(Thr) + 11 Asp-tRNA(Asp) + 12 s_0428 + 19 s_0748 => 906 H+ + 453 ADP + 906 phosphate + 453 GDP + 16 tRNA(Val), cytoplasmic + 20 tRNA(Ile), cytoplasmic + 21 tRNA(Leu), cytoplasmic + 4 tRNA(Met), cytoplasmic + tRNA(Cys), cytoplasmic + tRNA(His), cytoplasmic + 8 tRNA(Tyr), cytoplasmic + 20 tRNA(Ala), cytoplasmic + 11 tRNA(Asn), cytoplasmic + 6 tRNA(Gln), cytoplasmic + 18 tRNA(Gly), cytoplasmic + 16 tRNA(Lys), cytoplasmic + 12 tRNA(Phe), cytoplasmic + 6 tRNA(Pro), cytoplasmic + 14 tRNA(Ser), cytoplasmic + 10 tRNA(Thr), cytoplasmic + 11 tRNA(Asp), cytoplasmic + KLMA 10587 peptide + 12 s_1583 + 19 s_1591  (cytoplasm)

14850. r_KLMA_10592_peptide_translation
   811 ATP + 1622 H2O + 811 GTP + 29 Val-tRNA(Val) + 19 Ile-tRNA(Ile) + 32 Leu-tRNA(Leu) + 3 Trp-tRNA(Trp) + 5 Met-tRNA(Met) + Cys-tRNA(Cys) + 8 His-tRNA(His) + 19 Tyr-tRNA(Tyr) + 41 Ala-tRNA(Ala) + 17 Asn-tRNA(Asn) + 13 Gln-tRNA(Gln) + 36 Gly-tRNA(Gly) + 23 Lys-tRNA(Lys) + 19 Phe-tRNA(Phe) + 21 Pro-tRNA(Pro) + 26 Ser-tRNA(Ser) + 18 Thr-tRNA(Thr) + 21 Asp-tRNA(Asp) + 22 s_0428 + 32 s_0748 => 1622 H+ + 811 ADP + 1622 phosphate + 811 GDP + 29 tRNA(Val), cytoplasmic + 19 tRNA(Ile), cytoplasmic + 32 tRNA(Leu), cytoplasmic + 3 tRNA(Trp), cytoplasmic + 5 tRNA(Met), cytoplasmic + tRNA(Cys), cytoplasmic + 8 tRNA(His), cytoplasmic + 19 tRNA(Tyr), cytoplasmic + 41 tRNA(Ala), cytoplasmic + 17 tRNA(Asn), cytoplasmic + 13 tRNA(Gln), cytoplasmic + 36 tRNA(Gly), cytoplasmic + 23 tRNA(Lys), cytoplasmic + 19 tRNA(Phe), cytoplasmic + 21 tRNA(Pro), cytoplasmic + 26 tRNA(Ser), cytoplasmic + 18 tRNA(Thr), cytoplasmic + 21 tRNA(Asp), cytoplasmic + KLMA 10592 peptide + 22 s_1583 + 32 s_1591  (cytoplasm)

14851. r_KLMA_10598_peptide_translation
   467 ATP + 934 H2O + 467 GTP + 11 Val-tRNA(Val) + 28 Ile-tRNA(Ile) + 33 Leu-tRNA(Leu) + 9 Trp-tRNA(Trp) + 8 Met-tRNA(Met) + 2 Cys-tRNA(Cys) + 4 His-tRNA(His) + 12 Tyr-tRNA(Tyr) + 13 Ala-tRNA(Ala) + 8 Asn-tRNA(Asn) + 8 Gln-tRNA(Gln) + 15 Gly-tRNA(Gly) + 9 Lys-tRNA(Lys) + 18 Phe-tRNA(Phe) + 9 Pro-tRNA(Pro) + 8 Ser-tRNA(Ser) + 11 Thr-tRNA(Thr) + 9 Asp-tRNA(Asp) + 11 s_0428 + 7 s_0748 => 934 H+ + 467 ADP + 934 phosphate + 467 GDP + 11 tRNA(Val), cytoplasmic + 28 tRNA(Ile), cytoplasmic + 33 tRNA(Leu), cytoplasmic + 9 tRNA(Trp), cytoplasmic + 8 tRNA(Met), cytoplasmic + 2 tRNA(Cys), cytoplasmic + 4 tRNA(His), cytoplasmic + 12 tRNA(Tyr), cytoplasmic + 13 tRNA(Ala), cytoplasmic + 8 tRNA(Asn), cytoplasmic + 8 tRNA(Gln), cytoplasmic + 15 tRNA(Gly), cytoplasmic + 9 tRNA(Lys), cytoplasmic + 18 tRNA(Phe), cytoplasmic + 9 tRNA(Pro), cytoplasmic + 8 tRNA(Ser), cytoplasmic + 11 tRNA(Thr), cytoplasmic + 9 tRNA(Asp), cytoplasmic + KLMA 10598 peptide + 11 s_1583 + 7 s_1591  (cytoplasm)

14852. r_KLMA_10599_peptide_translation
   1127 ATP + 2254 H2O + 1127 GTP + 33 Val-tRNA(Val) + 40 Ile-tRNA(Ile) + 57 Leu-tRNA(Leu) + 4 Trp-tRNA(Trp) + 15 Met-tRNA(Met) + 10 Cys-tRNA(Cys) + 11 His-tRNA(His) + 24 Tyr-tRNA(Tyr) + 34 Ala-tRNA(Ala) + 15 Asn-tRNA(Asn) + 14 Gln-tRNA(Gln) + 41 Gly-tRNA(Gly) + 38 Lys-tRNA(Lys) + 29 Phe-tRNA(Phe) + 30 Pro-tRNA(Pro) + 38 Ser-tRNA(Ser) + 31 Thr-tRNA(Thr) + 33 Asp-tRNA(Asp) + 35 s_0428 + 31 s_0748 => 2254 H+ + 1127 ADP + 2254 phosphate + 1127 GDP + 33 tRNA(Val), cytoplasmic + 40 tRNA(Ile), cytoplasmic + 57 tRNA(Leu), cytoplasmic + 4 tRNA(Trp), cytoplasmic + 15 tRNA(Met), cytoplasmic + 10 tRNA(Cys), cytoplasmic + 11 tRNA(His), cytoplasmic + 24 tRNA(Tyr), cytoplasmic + 34 tRNA(Ala), cytoplasmic + 15 tRNA(Asn), cytoplasmic + 14 tRNA(Gln), cytoplasmic + 41 tRNA(Gly), cytoplasmic + 38 tRNA(Lys), cytoplasmic + 29 tRNA(Phe), cytoplasmic + 30 tRNA(Pro), cytoplasmic + 38 tRNA(Ser), cytoplasmic + 31 tRNA(Thr), cytoplasmic + 33 tRNA(Asp), cytoplasmic + KLMA 10599 peptide + 35 s_1583 + 31 s_1591  (cytoplasm)

14853. r_KLMA_10621_peptide_translation
   1187 ATP + 2374 H2O + 1187 GTP + 43 Val-tRNA(Val) + 38 Ile-tRNA(Ile) + 56 Leu-tRNA(Leu) + 4 Trp-tRNA(Trp) + 13 Met-tRNA(Met) + 11 Cys-tRNA(Cys) + 9 His-tRNA(His) + 14 Tyr-tRNA(Tyr) + 48 Ala-tRNA(Ala) + 25 Asn-tRNA(Asn) + 14 Gln-tRNA(Gln) + 42 Gly-tRNA(Gly) + 51 Lys-tRNA(Lys) + 19 Phe-tRNA(Phe) + 28 Pro-tRNA(Pro) + 50 Ser-tRNA(Ser) + 26 Thr-tRNA(Thr) + 37 Asp-tRNA(Asp) + 25 s_0428 + 40 s_0748 => 2374 H+ + 1187 ADP + 2374 phosphate + 1187 GDP + 43 tRNA(Val), cytoplasmic + 38 tRNA(Ile), cytoplasmic + 56 tRNA(Leu), cytoplasmic + 4 tRNA(Trp), cytoplasmic + 13 tRNA(Met), cytoplasmic + 11 tRNA(Cys), cytoplasmic + 9 tRNA(His), cytoplasmic + 14 tRNA(Tyr), cytoplasmic + 48 tRNA(Ala), cytoplasmic + 25 tRNA(Asn), cytoplasmic + 14 tRNA(Gln), cytoplasmic + 42 tRNA(Gly), cytoplasmic + 51 tRNA(Lys), cytoplasmic + 19 tRNA(Phe), cytoplasmic + 28 tRNA(Pro), cytoplasmic + 50 tRNA(Ser), cytoplasmic + 26 tRNA(Thr), cytoplasmic + 37 tRNA(Asp), cytoplasmic + KLMA 10621 peptide + 25 s_1583 + 40 s_1591  (cytoplasm)

14854. r_KLMA_10626_peptide_translation
   925 ATP + 1850 H2O + 925 GTP + 29 Val-tRNA(Val) + 29 Ile-tRNA(Ile) + 34 Leu-tRNA(Leu) + 5 Trp-tRNA(Trp) + 12 Met-tRNA(Met) + 9 Cys-tRNA(Cys) + 16 His-tRNA(His) + 15 Tyr-tRNA(Tyr) + 15 Ala-tRNA(Ala) + 23 Asn-tRNA(Asn) + 18 Gln-tRNA(Gln) + 20 Gly-tRNA(Gly) + 41 Lys-tRNA(Lys) + 27 Phe-tRNA(Phe) + 22 Pro-tRNA(Pro) + 36 Ser-tRNA(Ser) + 25 Thr-tRNA(Thr) + 32 Asp-tRNA(Asp) + 24 s_0428 + 30 s_0748 => 1850 H+ + 925 ADP + 1850 phosphate + 925 GDP + 29 tRNA(Val), cytoplasmic + 29 tRNA(Ile), cytoplasmic + 34 tRNA(Leu), cytoplasmic + 5 tRNA(Trp), cytoplasmic + 12 tRNA(Met), cytoplasmic + 9 tRNA(Cys), cytoplasmic + 16 tRNA(His), cytoplasmic + 15 tRNA(Tyr), cytoplasmic + 15 tRNA(Ala), cytoplasmic + 23 tRNA(Asn), cytoplasmic + 18 tRNA(Gln), cytoplasmic + 20 tRNA(Gly), cytoplasmic + 41 tRNA(Lys), cytoplasmic + 27 tRNA(Phe), cytoplasmic + 22 tRNA(Pro), cytoplasmic + 36 tRNA(Ser), cytoplasmic + 25 tRNA(Thr), cytoplasmic + 32 tRNA(Asp), cytoplasmic + KLMA 10626 peptide + 24 s_1583 + 30 s_1591  (cytoplasm)

14855. r_KLMA_10633_peptide_translation
   725 ATP + 1450 H2O + 725 GTP + 25 Val-tRNA(Val) + 27 Ile-tRNA(Ile) + 32 Leu-tRNA(Leu) + 3 Trp-tRNA(Trp) + 7 Met-tRNA(Met) + 7 Cys-tRNA(Cys) + 13 His-tRNA(His) + 11 Tyr-tRNA(Tyr) + 35 Ala-tRNA(Ala) + 13 Asn-tRNA(Asn) + 10 Gln-tRNA(Gln) + 19 Gly-tRNA(Gly) + 30 Lys-tRNA(Lys) + 15 Phe-tRNA(Phe) + 24 Pro-tRNA(Pro) + 22 Ser-tRNA(Ser) + 22 Thr-tRNA(Thr) + 16 Asp-tRNA(Asp) + 6 s_0428 + 25 s_0748 => 1450 H+ + 725 ADP + 1450 phosphate + 725 GDP + 25 tRNA(Val), cytoplasmic + 27 tRNA(Ile), cytoplasmic + 32 tRNA(Leu), cytoplasmic + 3 tRNA(Trp), cytoplasmic + 7 tRNA(Met), cytoplasmic + 7 tRNA(Cys), cytoplasmic + 13 tRNA(His), cytoplasmic + 11 tRNA(Tyr), cytoplasmic + 35 tRNA(Ala), cytoplasmic + 13 tRNA(Asn), cytoplasmic + 10 tRNA(Gln), cytoplasmic + 19 tRNA(Gly), cytoplasmic + 30 tRNA(Lys), cytoplasmic + 15 tRNA(Phe), cytoplasmic + 24 tRNA(Pro), cytoplasmic + 22 tRNA(Ser), cytoplasmic + 22 tRNA(Thr), cytoplasmic + 16 tRNA(Asp), cytoplasmic + KLMA 10633 peptide + 6 s_1583 + 25 s_1591  (cytoplasm)

14856. r_KLMA_10635_peptide_translation
   1105 ATP + 2210 H2O + 1105 GTP + 39 Val-tRNA(Val) + 48 Ile-tRNA(Ile) + 56 Leu-tRNA(Leu) + 10 Trp-tRNA(Trp) + 19 Met-tRNA(Met) + 10 Cys-tRNA(Cys) + 14 His-tRNA(His) + 17 Tyr-tRNA(Tyr) + 40 Ala-tRNA(Ala) + 23 Asn-tRNA(Asn) + 12 Gln-tRNA(Gln) + 35 Gly-tRNA(Gly) + 35 Lys-tRNA(Lys) + 40 Phe-tRNA(Phe) + 17 Pro-tRNA(Pro) + 42 Ser-tRNA(Ser) + 29 Thr-tRNA(Thr) + 25 Asp-tRNA(Asp) + 18 s_0428 + 23 s_0748 => 2210 H+ + 1105 ADP + 2210 phosphate + 1105 GDP + 39 tRNA(Val), cytoplasmic + 48 tRNA(Ile), cytoplasmic + 56 tRNA(Leu), cytoplasmic + 10 tRNA(Trp), cytoplasmic + 19 tRNA(Met), cytoplasmic + 10 tRNA(Cys), cytoplasmic + 14 tRNA(His), cytoplasmic + 17 tRNA(Tyr), cytoplasmic + 40 tRNA(Ala), cytoplasmic + 23 tRNA(Asn), cytoplasmic + 12 tRNA(Gln), cytoplasmic + 35 tRNA(Gly), cytoplasmic + 35 tRNA(Lys), cytoplasmic + 40 tRNA(Phe), cytoplasmic + 17 tRNA(Pro), cytoplasmic + 42 tRNA(Ser), cytoplasmic + 29 tRNA(Thr), cytoplasmic + 25 tRNA(Asp), cytoplasmic + KLMA 10635 peptide + 18 s_1583 + 23 s_1591  (cytoplasm)

14857. r_KLMA_10640_peptide_translation
   787 ATP + 1574 H2O + 787 GTP + 29 Val-tRNA(Val) + 22 Ile-tRNA(Ile) + 33 Leu-tRNA(Leu) + 6 Trp-tRNA(Trp) + 10 Met-tRNA(Met) + 9 Cys-tRNA(Cys) + 10 His-tRNA(His) + 13 Tyr-tRNA(Tyr) + 27 Ala-tRNA(Ala) + 13 Asn-tRNA(Asn) + 13 Gln-tRNA(Gln) + 29 Gly-tRNA(Gly) + 18 Lys-tRNA(Lys) + 25 Phe-tRNA(Phe) + 16 Pro-tRNA(Pro) + 31 Ser-tRNA(Ser) + 21 Thr-tRNA(Thr) + 25 Asp-tRNA(Asp) + 20 s_0428 + 23 s_0748 => 1574 H+ + 787 ADP + 1574 phosphate + 787 GDP + 29 tRNA(Val), cytoplasmic + 22 tRNA(Ile), cytoplasmic + 33 tRNA(Leu), cytoplasmic + 6 tRNA(Trp), cytoplasmic + 10 tRNA(Met), cytoplasmic + 9 tRNA(Cys), cytoplasmic + 10 tRNA(His), cytoplasmic + 13 tRNA(Tyr), cytoplasmic + 27 tRNA(Ala), cytoplasmic + 13 tRNA(Asn), cytoplasmic + 13 tRNA(Gln), cytoplasmic + 29 tRNA(Gly), cytoplasmic + 18 tRNA(Lys), cytoplasmic + 25 tRNA(Phe), cytoplasmic + 16 tRNA(Pro), cytoplasmic + 31 tRNA(Ser), cytoplasmic + 21 tRNA(Thr), cytoplasmic + 25 tRNA(Asp), cytoplasmic + KLMA 10640 peptide + 20 s_1583 + 23 s_1591  (cytoplasm)

14858. r_KLMA_10649_peptide_translation
   1125 ATP + 2250 H2O + 1125 GTP + 41 Val-tRNA(Val) + 39 Ile-tRNA(Ile) + 49 Leu-tRNA(Leu) + 4 Trp-tRNA(Trp) + 13 Met-tRNA(Met) + 8 Cys-tRNA(Cys) + 13 His-tRNA(His) + 17 Tyr-tRNA(Tyr) + 32 Ala-tRNA(Ala) + 29 Asn-tRNA(Asn) + 18 Gln-tRNA(Gln) + 46 Gly-tRNA(Gly) + 47 Lys-tRNA(Lys) + 21 Phe-tRNA(Phe) + 19 Pro-tRNA(Pro) + 43 Ser-tRNA(Ser) + 35 Thr-tRNA(Thr) + 38 Asp-tRNA(Asp) + 18 s_0428 + 32 s_0748 => 2250 H+ + 1125 ADP + 2250 phosphate + 1125 GDP + 41 tRNA(Val), cytoplasmic + 39 tRNA(Ile), cytoplasmic + 49 tRNA(Leu), cytoplasmic + 4 tRNA(Trp), cytoplasmic + 13 tRNA(Met), cytoplasmic + 8 tRNA(Cys), cytoplasmic + 13 tRNA(His), cytoplasmic + 17 tRNA(Tyr), cytoplasmic + 32 tRNA(Ala), cytoplasmic + 29 tRNA(Asn), cytoplasmic + 18 tRNA(Gln), cytoplasmic + 46 tRNA(Gly), cytoplasmic + 47 tRNA(Lys), cytoplasmic + 21 tRNA(Phe), cytoplasmic + 19 tRNA(Pro), cytoplasmic + 43 tRNA(Ser), cytoplasmic + 35 tRNA(Thr), cytoplasmic + 38 tRNA(Asp), cytoplasmic + KLMA 10649 peptide + 18 s_1583 + 32 s_1591  (cytoplasm)

14859. r_KLMA_10653_peptide_translation
   2925 ATP + 5850 H2O + 2925 GTP + 91 Val-tRNA(Val) + 89 Ile-tRNA(Ile) + 140 Leu-tRNA(Leu) + 18 Trp-tRNA(Trp) + 43 Met-tRNA(Met) + 25 Cys-tRNA(Cys) + 19 His-tRNA(His) + 80 Tyr-tRNA(Tyr) + 107 Ala-tRNA(Ala) + 51 Asn-tRNA(Asn) + 51 Gln-tRNA(Gln) + 98 Gly-tRNA(Gly) + 85 Lys-tRNA(Lys) + 90 Phe-tRNA(Phe) + 46 Pro-tRNA(Pro) + 124 Ser-tRNA(Ser) + 91 Thr-tRNA(Thr) + 59 Asp-tRNA(Asp) + 68 s_0428 + 87 s_0748 => 5850 H+ + 2925 ADP + 5850 phosphate + 2925 GDP + 91 tRNA(Val), cytoplasmic + 89 tRNA(Ile), cytoplasmic + 140 tRNA(Leu), cytoplasmic + 18 tRNA(Trp), cytoplasmic + 43 tRNA(Met), cytoplasmic + 25 tRNA(Cys), cytoplasmic + 19 tRNA(His), cytoplasmic + 80 tRNA(Tyr), cytoplasmic + 107 tRNA(Ala), cytoplasmic + 51 tRNA(Asn), cytoplasmic + 51 tRNA(Gln), cytoplasmic + 98 tRNA(Gly), cytoplasmic + 85 tRNA(Lys), cytoplasmic + 90 tRNA(Phe), cytoplasmic + 46 tRNA(Pro), cytoplasmic + 124 tRNA(Ser), cytoplasmic + 91 tRNA(Thr), cytoplasmic + 59 tRNA(Asp), cytoplasmic + KLMA 10653 peptide + 68 s_1583 + 87 s_1591  (cytoplasm)

14860. r_KLMA_10654_peptide_translation
   1251 ATP + 2502 H2O + 1251 GTP + 45 Val-tRNA(Val) + 43 Ile-tRNA(Ile) + 56 Leu-tRNA(Leu) + 22 Trp-tRNA(Trp) + 18 Met-tRNA(Met) + 9 Cys-tRNA(Cys) + 9 His-tRNA(His) + 33 Tyr-tRNA(Tyr) + 54 Ala-tRNA(Ala) + 26 Asn-tRNA(Asn) + 15 Gln-tRNA(Gln) + 34 Gly-tRNA(Gly) + 25 Lys-tRNA(Lys) + 45 Phe-tRNA(Phe) + 21 Pro-tRNA(Pro) + 68 Ser-tRNA(Ser) + 29 Thr-tRNA(Thr) + 25 Asp-tRNA(Asp) + 27 s_0428 + 21 s_0748 => 2502 H+ + 1251 ADP + 2502 phosphate + 1251 GDP + 45 tRNA(Val), cytoplasmic + 43 tRNA(Ile), cytoplasmic + 56 tRNA(Leu), cytoplasmic + 22 tRNA(Trp), cytoplasmic + 18 tRNA(Met), cytoplasmic + 9 tRNA(Cys), cytoplasmic + 9 tRNA(His), cytoplasmic + 33 tRNA(Tyr), cytoplasmic + 54 tRNA(Ala), cytoplasmic + 26 tRNA(Asn), cytoplasmic + 15 tRNA(Gln), cytoplasmic + 34 tRNA(Gly), cytoplasmic + 25 tRNA(Lys), cytoplasmic + 45 tRNA(Phe), cytoplasmic + 21 tRNA(Pro), cytoplasmic + 68 tRNA(Ser), cytoplasmic + 29 tRNA(Thr), cytoplasmic + 25 tRNA(Asp), cytoplasmic + KLMA 10654 peptide + 27 s_1583 + 21 s_1591  (cytoplasm)

14861. r_KLMA_10655_peptide_translation
   3137 ATP + 6274 H2O + 3137 GTP + 96 Val-tRNA(Val) + 79 Ile-tRNA(Ile) + 138 Leu-tRNA(Leu) + 25 Trp-tRNA(Trp) + 48 Met-tRNA(Met) + 34 Cys-tRNA(Cys) + 38 His-tRNA(His) + 71 Tyr-tRNA(Tyr) + 107 Ala-tRNA(Ala) + 57 Asn-tRNA(Asn) + 62 Gln-tRNA(Gln) + 101 Gly-tRNA(Gly) + 92 Lys-tRNA(Lys) + 89 Phe-tRNA(Phe) + 66 Pro-tRNA(Pro) + 124 Ser-tRNA(Ser) + 95 Thr-tRNA(Thr) + 79 Asp-tRNA(Asp) + 78 s_0428 + 89 s_0748 => 6274 H+ + 3137 ADP + 6274 phosphate + 3137 GDP + 96 tRNA(Val), cytoplasmic + 79 tRNA(Ile), cytoplasmic + 138 tRNA(Leu), cytoplasmic + 25 tRNA(Trp), cytoplasmic + 48 tRNA(Met), cytoplasmic + 34 tRNA(Cys), cytoplasmic + 38 tRNA(His), cytoplasmic + 71 tRNA(Tyr), cytoplasmic + 107 tRNA(Ala), cytoplasmic + 57 tRNA(Asn), cytoplasmic + 62 tRNA(Gln), cytoplasmic + 101 tRNA(Gly), cytoplasmic + 92 tRNA(Lys), cytoplasmic + 89 tRNA(Phe), cytoplasmic + 66 tRNA(Pro), cytoplasmic + 124 tRNA(Ser), cytoplasmic + 95 tRNA(Thr), cytoplasmic + 79 tRNA(Asp), cytoplasmic + KLMA 10655 peptide + 78 s_1583 + 89 s_1591  (cytoplasm)

14862. r_KLMA_10656_peptide_translation
   2343 ATP + 4686 H2O + 2343 GTP + 71 Val-tRNA(Val) + 83 Ile-tRNA(Ile) + 107 Leu-tRNA(Leu) + 17 Trp-tRNA(Trp) + 30 Met-tRNA(Met) + 20 Cys-tRNA(Cys) + 25 His-tRNA(His) + 46 Tyr-tRNA(Tyr) + 70 Ala-tRNA(Ala) + 56 Asn-tRNA(Asn) + 37 Gln-tRNA(Gln) + 59 Gly-tRNA(Gly) + 78 Lys-tRNA(Lys) + 54 Phe-tRNA(Phe) + 61 Pro-tRNA(Pro) + 101 Ser-tRNA(Ser) + 70 Thr-tRNA(Thr) + 76 Asp-tRNA(Asp) + 52 s_0428 + 58 s_0748 => 4686 H+ + 2343 ADP + 4686 phosphate + 2343 GDP + 71 tRNA(Val), cytoplasmic + 83 tRNA(Ile), cytoplasmic + 107 tRNA(Leu), cytoplasmic + 17 tRNA(Trp), cytoplasmic + 30 tRNA(Met), cytoplasmic + 20 tRNA(Cys), cytoplasmic + 25 tRNA(His), cytoplasmic + 46 tRNA(Tyr), cytoplasmic + 70 tRNA(Ala), cytoplasmic + 56 tRNA(Asn), cytoplasmic + 37 tRNA(Gln), cytoplasmic + 59 tRNA(Gly), cytoplasmic + 78 tRNA(Lys), cytoplasmic + 54 tRNA(Phe), cytoplasmic + 61 tRNA(Pro), cytoplasmic + 101 tRNA(Ser), cytoplasmic + 70 tRNA(Thr), cytoplasmic + 76 tRNA(Asp), cytoplasmic + KLMA 10656 peptide + 52 s_1583 + 58 s_1591  (cytoplasm)

14863. r_KLMA_10658_peptide_translation
   1833 ATP + 3666 H2O + 1833 GTP + 53 Val-tRNA(Val) + 54 Ile-tRNA(Ile) + 83 Leu-tRNA(Leu) + 15 Trp-tRNA(Trp) + 28 Met-tRNA(Met) + 14 Cys-tRNA(Cys) + 19 His-tRNA(His) + 45 Tyr-tRNA(Tyr) + 62 Ala-tRNA(Ala) + 46 Asn-tRNA(Asn) + 35 Gln-tRNA(Gln) + 43 Gly-tRNA(Gly) + 52 Lys-tRNA(Lys) + 51 Phe-tRNA(Phe) + 44 Pro-tRNA(Pro) + 74 Ser-tRNA(Ser) + 53 Thr-tRNA(Thr) + 45 Asp-tRNA(Asp) + 47 s_0428 + 53 s_0748 => 3666 H+ + 1833 ADP + 3666 phosphate + 1833 GDP + 53 tRNA(Val), cytoplasmic + 54 tRNA(Ile), cytoplasmic + 83 tRNA(Leu), cytoplasmic + 15 tRNA(Trp), cytoplasmic + 28 tRNA(Met), cytoplasmic + 14 tRNA(Cys), cytoplasmic + 19 tRNA(His), cytoplasmic + 45 tRNA(Tyr), cytoplasmic + 62 tRNA(Ala), cytoplasmic + 46 tRNA(Asn), cytoplasmic + 35 tRNA(Gln), cytoplasmic + 43 tRNA(Gly), cytoplasmic + 52 tRNA(Lys), cytoplasmic + 51 tRNA(Phe), cytoplasmic + 44 tRNA(Pro), cytoplasmic + 74 tRNA(Ser), cytoplasmic + 53 tRNA(Thr), cytoplasmic + 45 tRNA(Asp), cytoplasmic + KLMA 10658 peptide + 47 s_1583 + 53 s_1591  (cytoplasm)

14864. r_KLMA_10663_peptide_translation
   307 ATP + 614 H2O + 307 GTP + 11 Val-tRNA(Val) + 10 Ile-tRNA(Ile) + 16 Leu-tRNA(Leu) + 3 Trp-tRNA(Trp) + 3 Met-tRNA(Met) + Cys-tRNA(Cys) + 2 His-tRNA(His) + 5 Tyr-tRNA(Tyr) + 12 Ala-tRNA(Ala) + 5 Asn-tRNA(Asn) + 5 Gln-tRNA(Gln) + 12 Gly-tRNA(Gly) + 13 Lys-tRNA(Lys) + 6 Phe-tRNA(Phe) + 7 Pro-tRNA(Pro) + 8 Ser-tRNA(Ser) + 8 Thr-tRNA(Thr) + 9 Asp-tRNA(Asp) + 7 s_0428 + 10 s_0748 => 614 H+ + 307 ADP + 614 phosphate + 307 GDP + 11 tRNA(Val), cytoplasmic + 10 tRNA(Ile), cytoplasmic + 16 tRNA(Leu), cytoplasmic + 3 tRNA(Trp), cytoplasmic + 3 tRNA(Met), cytoplasmic + tRNA(Cys), cytoplasmic + 2 tRNA(His), cytoplasmic + 5 tRNA(Tyr), cytoplasmic + 12 tRNA(Ala), cytoplasmic + 5 tRNA(Asn), cytoplasmic + 5 tRNA(Gln), cytoplasmic + 12 tRNA(Gly), cytoplasmic + 13 tRNA(Lys), cytoplasmic + 6 tRNA(Phe), cytoplasmic + 7 tRNA(Pro), cytoplasmic + 8 tRNA(Ser), cytoplasmic + 8 tRNA(Thr), cytoplasmic + 9 tRNA(Asp), cytoplasmic + KLMA 10663 peptide + 7 s_1583 + 10 s_1591  (cytoplasm)

14865. r_KLMA_10670_peptide_translation
   1113 ATP + 2226 H2O + 1113 GTP + 39 Val-tRNA(Val) + 30 Ile-tRNA(Ile) + 51 Leu-tRNA(Leu) + Trp-tRNA(Trp) + 11 Met-tRNA(Met) + 3 Cys-tRNA(Cys) + 13 His-tRNA(His) + 16 Tyr-tRNA(Tyr) + 42 Ala-tRNA(Ala) + 16 Asn-tRNA(Asn) + 26 Gln-tRNA(Gln) + 32 Gly-tRNA(Gly) + 45 Lys-tRNA(Lys) + 28 Phe-tRNA(Phe) + 24 Pro-tRNA(Pro) + 28 Ser-tRNA(Ser) + 25 Thr-tRNA(Thr) + 29 Asp-tRNA(Asp) + 35 s_0428 + 62 s_0748 => 2226 H+ + 1113 ADP + 2226 phosphate + 1113 GDP + 39 tRNA(Val), cytoplasmic + 30 tRNA(Ile), cytoplasmic + 51 tRNA(Leu), cytoplasmic + tRNA(Trp), cytoplasmic + 11 tRNA(Met), cytoplasmic + 3 tRNA(Cys), cytoplasmic + 13 tRNA(His), cytoplasmic + 16 tRNA(Tyr), cytoplasmic + 42 tRNA(Ala), cytoplasmic + 16 tRNA(Asn), cytoplasmic + 26 tRNA(Gln), cytoplasmic + 32 tRNA(Gly), cytoplasmic + 45 tRNA(Lys), cytoplasmic + 28 tRNA(Phe), cytoplasmic + 24 tRNA(Pro), cytoplasmic + 28 tRNA(Ser), cytoplasmic + 25 tRNA(Thr), cytoplasmic + 29 tRNA(Asp), cytoplasmic + KLMA 10670 peptide + 35 s_1583 + 62 s_1591  (cytoplasm)

14866. r_KLMA_10673_peptide_translation
   333 ATP + 666 H2O + 333 GTP + 11 Val-tRNA(Val) + 9 Ile-tRNA(Ile) + 13 Leu-tRNA(Leu) + Trp-tRNA(Trp) + 6 Met-tRNA(Met) + 5 Cys-tRNA(Cys) + 9 Tyr-tRNA(Tyr) + 3 Ala-tRNA(Ala) + 8 Asn-tRNA(Asn) + 8 Gln-tRNA(Gln) + 14 Gly-tRNA(Gly) + 17 Lys-tRNA(Lys) + 12 Phe-tRNA(Phe) + 6 Pro-tRNA(Pro) + 8 Ser-tRNA(Ser) + 5 Thr-tRNA(Thr) + 10 Asp-tRNA(Asp) + 8 s_0428 + 13 s_0748 => 666 H+ + 333 ADP + 666 phosphate + 333 GDP + 11 tRNA(Val), cytoplasmic + 9 tRNA(Ile), cytoplasmic + 13 tRNA(Leu), cytoplasmic + tRNA(Trp), cytoplasmic + 6 tRNA(Met), cytoplasmic + 5 tRNA(Cys), cytoplasmic + 9 tRNA(Tyr), cytoplasmic + 3 tRNA(Ala), cytoplasmic + 8 tRNA(Asn), cytoplasmic + 8 tRNA(Gln), cytoplasmic + 14 tRNA(Gly), cytoplasmic + 17 tRNA(Lys), cytoplasmic + 12 tRNA(Phe), cytoplasmic + 6 tRNA(Pro), cytoplasmic + 8 tRNA(Ser), cytoplasmic + 5 tRNA(Thr), cytoplasmic + 10 tRNA(Asp), cytoplasmic + KLMA 10673 peptide + 8 s_1583 + 13 s_1591  (cytoplasm)

14867. r_KLMA_10677_peptide_translation
   891 ATP + 1782 H2O + 891 GTP + 33 Val-tRNA(Val) + 25 Ile-tRNA(Ile) + 38 Leu-tRNA(Leu) + 3 Trp-tRNA(Trp) + 3 Met-tRNA(Met) + 18 His-tRNA(His) + 16 Tyr-tRNA(Tyr) + 42 Ala-tRNA(Ala) + 18 Asn-tRNA(Asn) + 16 Gln-tRNA(Gln) + 42 Gly-tRNA(Gly) + 28 Lys-tRNA(Lys) + 28 Phe-tRNA(Phe) + 23 Pro-tRNA(Pro) + 28 Ser-tRNA(Ser) + 24 Thr-tRNA(Thr) + 25 Asp-tRNA(Asp) + 11 s_0428 + 24 s_0748 => 1782 H+ + 891 ADP + 1782 phosphate + 891 GDP + 33 tRNA(Val), cytoplasmic + 25 tRNA(Ile), cytoplasmic + 38 tRNA(Leu), cytoplasmic + 3 tRNA(Trp), cytoplasmic + 3 tRNA(Met), cytoplasmic + 18 tRNA(His), cytoplasmic + 16 tRNA(Tyr), cytoplasmic + 42 tRNA(Ala), cytoplasmic + 18 tRNA(Asn), cytoplasmic + 16 tRNA(Gln), cytoplasmic + 42 tRNA(Gly), cytoplasmic + 28 tRNA(Lys), cytoplasmic + 28 tRNA(Phe), cytoplasmic + 23 tRNA(Pro), cytoplasmic + 28 tRNA(Ser), cytoplasmic + 24 tRNA(Thr), cytoplasmic + 25 tRNA(Asp), cytoplasmic + KLMA 10677 peptide + 11 s_1583 + 24 s_1591  (cytoplasm)

14868. r_KLMA_10678_peptide_translation
   2695 ATP + 5390 H2O + 2695 GTP + 88 Val-tRNA(Val) + 123 Ile-tRNA(Ile) + 152 Leu-tRNA(Leu) + 14 Trp-tRNA(Trp) + 41 Met-tRNA(Met) + 12 Cys-tRNA(Cys) + 17 His-tRNA(His) + 46 Tyr-tRNA(Tyr) + 86 Ala-tRNA(Ala) + 72 Asn-tRNA(Asn) + 41 Gln-tRNA(Gln) + 67 Gly-tRNA(Gly) + 81 Lys-tRNA(Lys) + 60 Phe-tRNA(Phe) + 49 Pro-tRNA(Pro) + 99 Ser-tRNA(Ser) + 75 Thr-tRNA(Thr) + 72 Asp-tRNA(Asp) + 63 s_0428 + 89 s_0748 => 5390 H+ + 2695 ADP + 5390 phosphate + 2695 GDP + 88 tRNA(Val), cytoplasmic + 123 tRNA(Ile), cytoplasmic + 152 tRNA(Leu), cytoplasmic + 14 tRNA(Trp), cytoplasmic + 41 tRNA(Met), cytoplasmic + 12 tRNA(Cys), cytoplasmic + 17 tRNA(His), cytoplasmic + 46 tRNA(Tyr), cytoplasmic + 86 tRNA(Ala), cytoplasmic + 72 tRNA(Asn), cytoplasmic + 41 tRNA(Gln), cytoplasmic + 67 tRNA(Gly), cytoplasmic + 81 tRNA(Lys), cytoplasmic + 60 tRNA(Phe), cytoplasmic + 49 tRNA(Pro), cytoplasmic + 99 tRNA(Ser), cytoplasmic + 75 tRNA(Thr), cytoplasmic + 72 tRNA(Asp), cytoplasmic + KLMA 10678 peptide + 63 s_1583 + 89 s_1591  (cytoplasm)

14869. r_KLMA_10682_peptide_translation
   641 ATP + 1282 H2O + 641 GTP + 22 Val-tRNA(Val) + 18 Ile-tRNA(Ile) + 24 Leu-tRNA(Leu) + 2 Trp-tRNA(Trp) + 8 Met-tRNA(Met) + 4 Cys-tRNA(Cys) + 7 His-tRNA(His) + 12 Tyr-tRNA(Tyr) + 36 Ala-tRNA(Ala) + 10 Asn-tRNA(Asn) + 12 Gln-tRNA(Gln) + 28 Gly-tRNA(Gly) + 23 Lys-tRNA(Lys) + 11 Phe-tRNA(Phe) + 13 Pro-tRNA(Pro) + 17 Ser-tRNA(Ser) + 23 Thr-tRNA(Thr) + 16 Asp-tRNA(Asp) + 9 s_0428 + 25 s_0748 => 1282 H+ + 641 ADP + 1282 phosphate + 641 GDP + 22 tRNA(Val), cytoplasmic + 18 tRNA(Ile), cytoplasmic + 24 tRNA(Leu), cytoplasmic + 2 tRNA(Trp), cytoplasmic + 8 tRNA(Met), cytoplasmic + 4 tRNA(Cys), cytoplasmic + 7 tRNA(His), cytoplasmic + 12 tRNA(Tyr), cytoplasmic + 36 tRNA(Ala), cytoplasmic + 10 tRNA(Asn), cytoplasmic + 12 tRNA(Gln), cytoplasmic + 28 tRNA(Gly), cytoplasmic + 23 tRNA(Lys), cytoplasmic + 11 tRNA(Phe), cytoplasmic + 13 tRNA(Pro), cytoplasmic + 17 tRNA(Ser), cytoplasmic + 23 tRNA(Thr), cytoplasmic + 16 tRNA(Asp), cytoplasmic + KLMA 10682 peptide + 9 s_1583 + 25 s_1591  (cytoplasm)

14870. r_KLMA_10683_peptide_translation
   661 ATP + 1322 H2O + 661 GTP + 23 Val-tRNA(Val) + 23 Ile-tRNA(Ile) + 40 Leu-tRNA(Leu) + 5 Trp-tRNA(Trp) + 3 Met-tRNA(Met) + 2 Cys-tRNA(Cys) + 8 His-tRNA(His) + 12 Tyr-tRNA(Tyr) + 19 Ala-tRNA(Ala) + 18 Asn-tRNA(Asn) + 12 Gln-tRNA(Gln) + 20 Gly-tRNA(Gly) + 25 Lys-tRNA(Lys) + 16 Phe-tRNA(Phe) + 17 Pro-tRNA(Pro) + 14 Ser-tRNA(Ser) + 16 Thr-tRNA(Thr) + 18 Asp-tRNA(Asp) + 12 s_0428 + 27 s_0748 => 1322 H+ + 661 ADP + 1322 phosphate + 661 GDP + 23 tRNA(Val), cytoplasmic + 23 tRNA(Ile), cytoplasmic + 40 tRNA(Leu), cytoplasmic + 5 tRNA(Trp), cytoplasmic + 3 tRNA(Met), cytoplasmic + 2 tRNA(Cys), cytoplasmic + 8 tRNA(His), cytoplasmic + 12 tRNA(Tyr), cytoplasmic + 19 tRNA(Ala), cytoplasmic + 18 tRNA(Asn), cytoplasmic + 12 tRNA(Gln), cytoplasmic + 20 tRNA(Gly), cytoplasmic + 25 tRNA(Lys), cytoplasmic + 16 tRNA(Phe), cytoplasmic + 17 tRNA(Pro), cytoplasmic + 14 tRNA(Ser), cytoplasmic + 16 tRNA(Thr), cytoplasmic + 18 tRNA(Asp), cytoplasmic + KLMA 10683 peptide + 12 s_1583 + 27 s_1591  (cytoplasm)

14871. r_KLMA_10684_peptide_translation
   621 ATP + 1242 H2O + 621 GTP + 24 Val-tRNA(Val) + 16 Ile-tRNA(Ile) + 33 Leu-tRNA(Leu) + 7 Trp-tRNA(Trp) + 11 Met-tRNA(Met) + 5 Cys-tRNA(Cys) + 6 His-tRNA(His) + 16 Tyr-tRNA(Tyr) + 22 Ala-tRNA(Ala) + 10 Asn-tRNA(Asn) + 11 Gln-tRNA(Gln) + 18 Gly-tRNA(Gly) + 6 Lys-tRNA(Lys) + 16 Phe-tRNA(Phe) + 14 Pro-tRNA(Pro) + 28 Ser-tRNA(Ser) + 29 Thr-tRNA(Thr) + 12 Asp-tRNA(Asp) + 15 s_0428 + 11 s_0748 => 1242 H+ + 621 ADP + 1242 phosphate + 621 GDP + 24 tRNA(Val), cytoplasmic + 16 tRNA(Ile), cytoplasmic + 33 tRNA(Leu), cytoplasmic + 7 tRNA(Trp), cytoplasmic + 11 tRNA(Met), cytoplasmic + 5 tRNA(Cys), cytoplasmic + 6 tRNA(His), cytoplasmic + 16 tRNA(Tyr), cytoplasmic + 22 tRNA(Ala), cytoplasmic + 10 tRNA(Asn), cytoplasmic + 11 tRNA(Gln), cytoplasmic + 18 tRNA(Gly), cytoplasmic + 6 tRNA(Lys), cytoplasmic + 16 tRNA(Phe), cytoplasmic + 14 tRNA(Pro), cytoplasmic + 28 tRNA(Ser), cytoplasmic + 29 tRNA(Thr), cytoplasmic + 12 tRNA(Asp), cytoplasmic + KLMA 10684 peptide + 15 s_1583 + 11 s_1591  (cytoplasm)

14872. r_KLMA_10689_peptide_translation
   571 ATP + 1142 H2O + 571 GTP + 13 Val-tRNA(Val) + 20 Ile-tRNA(Ile) + 32 Leu-tRNA(Leu) + Trp-tRNA(Trp) + 4 Met-tRNA(Met) + 2 Cys-tRNA(Cys) + 6 His-tRNA(His) + 6 Tyr-tRNA(Tyr) + 14 Ala-tRNA(Ala) + 20 Asn-tRNA(Asn) + 23 Gln-tRNA(Gln) + 9 Gly-tRNA(Gly) + 19 Lys-tRNA(Lys) + 14 Phe-tRNA(Phe) + 3 Pro-tRNA(Pro) + 24 Ser-tRNA(Ser) + 17 Thr-tRNA(Thr) + 14 Asp-tRNA(Asp) + 14 s_0428 + 30 s_0748 => 1142 H+ + 571 ADP + 1142 phosphate + 571 GDP + 13 tRNA(Val), cytoplasmic + 20 tRNA(Ile), cytoplasmic + 32 tRNA(Leu), cytoplasmic + tRNA(Trp), cytoplasmic + 4 tRNA(Met), cytoplasmic + 2 tRNA(Cys), cytoplasmic + 6 tRNA(His), cytoplasmic + 6 tRNA(Tyr), cytoplasmic + 14 tRNA(Ala), cytoplasmic + 20 tRNA(Asn), cytoplasmic + 23 tRNA(Gln), cytoplasmic + 9 tRNA(Gly), cytoplasmic + 19 tRNA(Lys), cytoplasmic + 14 tRNA(Phe), cytoplasmic + 3 tRNA(Pro), cytoplasmic + 24 tRNA(Ser), cytoplasmic + 17 tRNA(Thr), cytoplasmic + 14 tRNA(Asp), cytoplasmic + KLMA 10689 peptide + 14 s_1583 + 30 s_1591  (cytoplasm)

14873. r_KLMA_10692_peptide_translation
   761 ATP + 1522 H2O + 761 GTP + 24 Val-tRNA(Val) + 27 Ile-tRNA(Ile) + 31 Leu-tRNA(Leu) + 3 Trp-tRNA(Trp) + 9 Met-tRNA(Met) + Cys-tRNA(Cys) + 9 His-tRNA(His) + 15 Tyr-tRNA(Tyr) + 23 Ala-tRNA(Ala) + 21 Asn-tRNA(Asn) + 15 Gln-tRNA(Gln) + 17 Gly-tRNA(Gly) + 32 Lys-tRNA(Lys) + 15 Phe-tRNA(Phe) + 19 Pro-tRNA(Pro) + 32 Ser-tRNA(Ser) + 27 Thr-tRNA(Thr) + 26 Asp-tRNA(Asp) + 18 s_0428 + 16 s_0748 => 1522 H+ + 761 ADP + 1522 phosphate + 761 GDP + 24 tRNA(Val), cytoplasmic + 27 tRNA(Ile), cytoplasmic + 31 tRNA(Leu), cytoplasmic + 3 tRNA(Trp), cytoplasmic + 9 tRNA(Met), cytoplasmic + tRNA(Cys), cytoplasmic + 9 tRNA(His), cytoplasmic + 15 tRNA(Tyr), cytoplasmic + 23 tRNA(Ala), cytoplasmic + 21 tRNA(Asn), cytoplasmic + 15 tRNA(Gln), cytoplasmic + 17 tRNA(Gly), cytoplasmic + 32 tRNA(Lys), cytoplasmic + 15 tRNA(Phe), cytoplasmic + 19 tRNA(Pro), cytoplasmic + 32 tRNA(Ser), cytoplasmic + 27 tRNA(Thr), cytoplasmic + 26 tRNA(Asp), cytoplasmic + KLMA 10692 peptide + 18 s_1583 + 16 s_1591  (cytoplasm)

14874. r_KLMA_10695_peptide_translation
   1091 ATP + 2182 H2O + 1091 GTP + 43 Val-tRNA(Val) + 25 Ile-tRNA(Ile) + 58 Leu-tRNA(Leu) + 7 Trp-tRNA(Trp) + 10 Met-tRNA(Met) + 3 Cys-tRNA(Cys) + 6 His-tRNA(His) + 21 Tyr-tRNA(Tyr) + 48 Ala-tRNA(Ala) + 23 Asn-tRNA(Asn) + 22 Gln-tRNA(Gln) + 30 Gly-tRNA(Gly) + 39 Lys-tRNA(Lys) + 23 Phe-tRNA(Phe) + 30 Pro-tRNA(Pro) + 41 Ser-tRNA(Ser) + 39 Thr-tRNA(Thr) + 27 Asp-tRNA(Asp) + 24 s_0428 + 26 s_0748 => 2182 H+ + 1091 ADP + 2182 phosphate + 1091 GDP + 43 tRNA(Val), cytoplasmic + 25 tRNA(Ile), cytoplasmic + 58 tRNA(Leu), cytoplasmic + 7 tRNA(Trp), cytoplasmic + 10 tRNA(Met), cytoplasmic + 3 tRNA(Cys), cytoplasmic + 6 tRNA(His), cytoplasmic + 21 tRNA(Tyr), cytoplasmic + 48 tRNA(Ala), cytoplasmic + 23 tRNA(Asn), cytoplasmic + 22 tRNA(Gln), cytoplasmic + 30 tRNA(Gly), cytoplasmic + 39 tRNA(Lys), cytoplasmic + 23 tRNA(Phe), cytoplasmic + 30 tRNA(Pro), cytoplasmic + 41 tRNA(Ser), cytoplasmic + 39 tRNA(Thr), cytoplasmic + 27 tRNA(Asp), cytoplasmic + KLMA 10695 peptide + 24 s_1583 + 26 s_1591  (cytoplasm)

14875. r_KLMA_10705_peptide_translation
   445 ATP + 890 H2O + 445 GTP + 20 Val-tRNA(Val) + 18 Ile-tRNA(Ile) + 20 Leu-tRNA(Leu) + Trp-tRNA(Trp) + 2 Met-tRNA(Met) + Cys-tRNA(Cys) + 5 His-tRNA(His) + 9 Tyr-tRNA(Tyr) + 12 Ala-tRNA(Ala) + 11 Asn-tRNA(Asn) + 12 Gln-tRNA(Gln) + 12 Gly-tRNA(Gly) + 18 Lys-tRNA(Lys) + 10 Phe-tRNA(Phe) + 11 Pro-tRNA(Pro) + 23 Ser-tRNA(Ser) + 9 Thr-tRNA(Thr) + 14 Asp-tRNA(Asp) + s_0428 + 13 s_0748 => 890 H+ + 445 ADP + 890 phosphate + 445 GDP + 20 tRNA(Val), cytoplasmic + 18 tRNA(Ile), cytoplasmic + 20 tRNA(Leu), cytoplasmic + tRNA(Trp), cytoplasmic + 2 tRNA(Met), cytoplasmic + tRNA(Cys), cytoplasmic + 5 tRNA(His), cytoplasmic + 9 tRNA(Tyr), cytoplasmic + 12 tRNA(Ala), cytoplasmic + 11 tRNA(Asn), cytoplasmic + 12 tRNA(Gln), cytoplasmic + 12 tRNA(Gly), cytoplasmic + 18 tRNA(Lys), cytoplasmic + 10 tRNA(Phe), cytoplasmic + 11 tRNA(Pro), cytoplasmic + 23 tRNA(Ser), cytoplasmic + 9 tRNA(Thr), cytoplasmic + 14 tRNA(Asp), cytoplasmic + KLMA 10705 peptide + s_1583 + 13 s_1591  (cytoplasm)

14876. r_KLMA_10707_peptide_translation
   903 ATP + 1806 H2O + 903 GTP + 32 Val-tRNA(Val) + 21 Ile-tRNA(Ile) + 41 Leu-tRNA(Leu) + 12 Trp-tRNA(Trp) + 13 Met-tRNA(Met) + 2 Cys-tRNA(Cys) + 15 His-tRNA(His) + 16 Tyr-tRNA(Tyr) + 25 Ala-tRNA(Ala) + 21 Asn-tRNA(Asn) + 17 Gln-tRNA(Gln) + 29 Gly-tRNA(Gly) + 22 Lys-tRNA(Lys) + 20 Phe-tRNA(Phe) + 22 Pro-tRNA(Pro) + 35 Ser-tRNA(Ser) + 15 Thr-tRNA(Thr) + 40 Asp-tRNA(Asp) + 25 s_0428 + 28 s_0748 => 1806 H+ + 903 ADP + 1806 phosphate + 903 GDP + 32 tRNA(Val), cytoplasmic + 21 tRNA(Ile), cytoplasmic + 41 tRNA(Leu), cytoplasmic + 12 tRNA(Trp), cytoplasmic + 13 tRNA(Met), cytoplasmic + 2 tRNA(Cys), cytoplasmic + 15 tRNA(His), cytoplasmic + 16 tRNA(Tyr), cytoplasmic + 25 tRNA(Ala), cytoplasmic + 21 tRNA(Asn), cytoplasmic + 17 tRNA(Gln), cytoplasmic + 29 tRNA(Gly), cytoplasmic + 22 tRNA(Lys), cytoplasmic + 20 tRNA(Phe), cytoplasmic + 22 tRNA(Pro), cytoplasmic + 35 tRNA(Ser), cytoplasmic + 15 tRNA(Thr), cytoplasmic + 40 tRNA(Asp), cytoplasmic + KLMA 10707 peptide + 25 s_1583 + 28 s_1591  (cytoplasm)

14877. r_KLMA_10710_peptide_translation
   2415 ATP + 4830 H2O + 2415 GTP + 80 Val-tRNA(Val) + 90 Ile-tRNA(Ile) + 133 Leu-tRNA(Leu) + 13 Trp-tRNA(Trp) + 37 Met-tRNA(Met) + 15 Cys-tRNA(Cys) + 25 His-tRNA(His) + 35 Tyr-tRNA(Tyr) + 92 Ala-tRNA(Ala) + 38 Asn-tRNA(Asn) + 38 Gln-tRNA(Gln) + 72 Gly-tRNA(Gly) + 79 Lys-tRNA(Lys) + 66 Phe-tRNA(Phe) + 62 Pro-tRNA(Pro) + 82 Ser-tRNA(Ser) + 64 Thr-tRNA(Thr) + 67 Asp-tRNA(Asp) + 44 s_0428 + 75 s_0748 => 4830 H+ + 2415 ADP + 4830 phosphate + 2415 GDP + 80 tRNA(Val), cytoplasmic + 90 tRNA(Ile), cytoplasmic + 133 tRNA(Leu), cytoplasmic + 13 tRNA(Trp), cytoplasmic + 37 tRNA(Met), cytoplasmic + 15 tRNA(Cys), cytoplasmic + 25 tRNA(His), cytoplasmic + 35 tRNA(Tyr), cytoplasmic + 92 tRNA(Ala), cytoplasmic + 38 tRNA(Asn), cytoplasmic + 38 tRNA(Gln), cytoplasmic + 72 tRNA(Gly), cytoplasmic + 79 tRNA(Lys), cytoplasmic + 66 tRNA(Phe), cytoplasmic + 62 tRNA(Pro), cytoplasmic + 82 tRNA(Ser), cytoplasmic + 64 tRNA(Thr), cytoplasmic + 67 tRNA(Asp), cytoplasmic + KLMA 10710 peptide + 44 s_1583 + 75 s_1591  (cytoplasm)

14878. r_KLMA_10712_peptide_translation
   1285 ATP + 2570 H2O + 1285 GTP + 58 Val-tRNA(Val) + 43 Ile-tRNA(Ile) + 45 Leu-tRNA(Leu) + Trp-tRNA(Trp) + 12 Met-tRNA(Met) + 4 His-tRNA(His) + 8 Tyr-tRNA(Tyr) + 67 Ala-tRNA(Ala) + 27 Asn-tRNA(Asn) + 30 Gln-tRNA(Gln) + 45 Gly-tRNA(Gly) + 53 Lys-tRNA(Lys) + 21 Phe-tRNA(Phe) + 24 Pro-tRNA(Pro) + 42 Ser-tRNA(Ser) + 39 Thr-tRNA(Thr) + 40 Asp-tRNA(Asp) + 31 s_0428 + 52 s_0748 => 2570 H+ + 1285 ADP + 2570 phosphate + 1285 GDP + 58 tRNA(Val), cytoplasmic + 43 tRNA(Ile), cytoplasmic + 45 tRNA(Leu), cytoplasmic + tRNA(Trp), cytoplasmic + 12 tRNA(Met), cytoplasmic + 4 tRNA(His), cytoplasmic + 8 tRNA(Tyr), cytoplasmic + 67 tRNA(Ala), cytoplasmic + 27 tRNA(Asn), cytoplasmic + 30 tRNA(Gln), cytoplasmic + 45 tRNA(Gly), cytoplasmic + 53 tRNA(Lys), cytoplasmic + 21 tRNA(Phe), cytoplasmic + 24 tRNA(Pro), cytoplasmic + 42 tRNA(Ser), cytoplasmic + 39 tRNA(Thr), cytoplasmic + 40 tRNA(Asp), cytoplasmic + KLMA 10712 peptide + 31 s_1583 + 52 s_1591  (cytoplasm)

14879. r_KLMA_10714_peptide_translation
   637 ATP + 1274 H2O + 637 GTP + 27 Val-tRNA(Val) + 20 Ile-tRNA(Ile) + 28 Leu-tRNA(Leu) + 3 Trp-tRNA(Trp) + 12 Met-tRNA(Met) + 8 Cys-tRNA(Cys) + 10 His-tRNA(His) + 19 Tyr-tRNA(Tyr) + 13 Ala-tRNA(Ala) + 16 Asn-tRNA(Asn) + 11 Gln-tRNA(Gln) + 19 Gly-tRNA(Gly) + 15 Lys-tRNA(Lys) + 13 Phe-tRNA(Phe) + 13 Pro-tRNA(Pro) + 21 Ser-tRNA(Ser) + 13 Thr-tRNA(Thr) + 21 Asp-tRNA(Asp) + 14 s_0428 + 22 s_0748 => 1274 H+ + 637 ADP + 1274 phosphate + 637 GDP + 27 tRNA(Val), cytoplasmic + 20 tRNA(Ile), cytoplasmic + 28 tRNA(Leu), cytoplasmic + 3 tRNA(Trp), cytoplasmic + 12 tRNA(Met), cytoplasmic + 8 tRNA(Cys), cytoplasmic + 10 tRNA(His), cytoplasmic + 19 tRNA(Tyr), cytoplasmic + 13 tRNA(Ala), cytoplasmic + 16 tRNA(Asn), cytoplasmic + 11 tRNA(Gln), cytoplasmic + 19 tRNA(Gly), cytoplasmic + 15 tRNA(Lys), cytoplasmic + 13 tRNA(Phe), cytoplasmic + 13 tRNA(Pro), cytoplasmic + 21 tRNA(Ser), cytoplasmic + 13 tRNA(Thr), cytoplasmic + 21 tRNA(Asp), cytoplasmic + KLMA 10714 peptide + 14 s_1583 + 22 s_1591  (cytoplasm)

14880. r_KLMA_10717_peptide_translation
   323 ATP + 646 H2O + 323 GTP + 16 Val-tRNA(Val) + 16 Ile-tRNA(Ile) + 21 Leu-tRNA(Leu) + 4 Met-tRNA(Met) + 6 Cys-tRNA(Cys) + 6 Tyr-tRNA(Tyr) + 21 Ala-tRNA(Ala) + 2 Asn-tRNA(Asn) + 6 Gln-tRNA(Gln) + 22 Gly-tRNA(Gly) + 3 Lys-tRNA(Lys) + 9 Phe-tRNA(Phe) + 5 Pro-tRNA(Pro) + 8 Ser-tRNA(Ser) + 7 Thr-tRNA(Thr) + 4 Asp-tRNA(Asp) + 4 s_0428 + s_0748 => 646 H+ + 323 ADP + 646 phosphate + 323 GDP + 16 tRNA(Val), cytoplasmic + 16 tRNA(Ile), cytoplasmic + 21 tRNA(Leu), cytoplasmic + 4 tRNA(Met), cytoplasmic + 6 tRNA(Cys), cytoplasmic + 6 tRNA(Tyr), cytoplasmic + 21 tRNA(Ala), cytoplasmic + 2 tRNA(Asn), cytoplasmic + 6 tRNA(Gln), cytoplasmic + 22 tRNA(Gly), cytoplasmic + 3 tRNA(Lys), cytoplasmic + 9 tRNA(Phe), cytoplasmic + 5 tRNA(Pro), cytoplasmic + 8 tRNA(Ser), cytoplasmic + 7 tRNA(Thr), cytoplasmic + 4 tRNA(Asp), cytoplasmic + KLMA 10717 peptide + 4 s_1583 + s_1591  (cytoplasm)

14881. r_KLMA_10731_peptide_translation
   537 ATP + 1074 H2O + 537 GTP + 21 Val-tRNA(Val) + 15 Ile-tRNA(Ile) + 27 Leu-tRNA(Leu) + 3 Trp-tRNA(Trp) + 6 Met-tRNA(Met) + 2 Cys-tRNA(Cys) + 5 His-tRNA(His) + 9 Tyr-tRNA(Tyr) + 24 Ala-tRNA(Ala) + 6 Asn-tRNA(Asn) + 6 Gln-tRNA(Gln) + 28 Gly-tRNA(Gly) + 20 Lys-tRNA(Lys) + 8 Phe-tRNA(Phe) + 6 Pro-tRNA(Pro) + 15 Ser-tRNA(Ser) + 13 Thr-tRNA(Thr) + 17 Asp-tRNA(Asp) + 16 s_0428 + 21 s_0748 => 1074 H+ + 537 ADP + 1074 phosphate + 537 GDP + 21 tRNA(Val), cytoplasmic + 15 tRNA(Ile), cytoplasmic + 27 tRNA(Leu), cytoplasmic + 3 tRNA(Trp), cytoplasmic + 6 tRNA(Met), cytoplasmic + 2 tRNA(Cys), cytoplasmic + 5 tRNA(His), cytoplasmic + 9 tRNA(Tyr), cytoplasmic + 24 tRNA(Ala), cytoplasmic + 6 tRNA(Asn), cytoplasmic + 6 tRNA(Gln), cytoplasmic + 28 tRNA(Gly), cytoplasmic + 20 tRNA(Lys), cytoplasmic + 8 tRNA(Phe), cytoplasmic + 6 tRNA(Pro), cytoplasmic + 15 tRNA(Ser), cytoplasmic + 13 tRNA(Thr), cytoplasmic + 17 tRNA(Asp), cytoplasmic + KLMA 10731 peptide + 16 s_1583 + 21 s_1591  (cytoplasm)